A KEGG organism pathway
Organism: Bacillus thuringiensis HD-771 (Prokaryotes > Bacteria > Bacilli > Bacillus)
Projected from a reference pathway through KEGG orthologs, so not all of it need apply to this organism.

Reactions:
UDP-N-acetyl-alpha-D-glucosamine => UDP-N-acetyl-3-(1-carboxyvinyl)-D-glucosamine. Phosphoenolpyruvate + UDP-N-acetyl-alpha-D-glucosamine <=> UDP-N-acetyl-3-(1-carboxyvinyl)-D-glucosamine + Orthophosphate (R00660, EC 2.5.1.7). Catalysed by UDP-N-acetylglucosamine 1-carboxyvinyltransferase: BTG_21710, BTG_21960.
UDP-N-acetyl-3-(1-carboxyvinyl)-D-glucosamine => UDP-N-acetylmuramate. UDP-N-acetylmuramate + NAD+ <=> UDP-N-acetyl-3-(1-carboxyvinyl)-D-glucosamine + NADH + H+ (R03191, EC 1.3.1.98). Catalysed by UDP-N-acetylmuramate dehydrogenase: BTG_23250, murB (BTG_30220).
UDP-N-acetylmuramate => UDP-N-acetylmuramoyl-L-alanine. ATP + UDP-N-acetylmuramate + L-Alanine <=> ADP + Orthophosphate + UDP-N-acetylmuramoyl-L-alanine (R03193, EC 6.3.2.8). Catalysed by UDP-N-acetylmuramate--alanine ligase: murC (BTG_25415).
UDP-N-acetylmuramoyl-L-alanine => UDP-N-acetylmuramoyl-L-alanyl-D-glutamate. ATP + UDP-N-acetylmuramoyl-L-alanine + D-Glutamate <=> ADP + Orthophosphate + UDP-N-acetylmuramoyl-L-alanyl-D-glutamate (R02783, EC 6.3.2.9). Catalysed by UDP-N-acetylmuramoylalanine--D-glutamate ligase: murD (BTG_30205).
UDP-N-acetylmuramoyl-L-alanyl-gamma-D-glutamyl-L-lysine + D-Alanyl-D-alanine => UDPMurNAc(oyl-L-Ala-D-gamma-Glu-L-Lys-D-Ala-D-Ala). ATP + UDP-N-acetylmuramoyl-L-alanyl-gamma-D-glutamyl-L-lysine + D-Alanyl-D-alanine <=> ADP + Orthophosphate + UDPMurNAc(oyl-L-Ala-D-gamma-Glu-L-Lys-D-Ala-D-Ala) (R04573, EC 6.3.2.10). Catalysed by UDP-N-acetylmuramoyl-tripeptide--D-alanyl-D-alanine ligase: BTG_19760.
UDPMurNAc(oyl-L-Ala-D-gamma-Glu-L-Lys-D-Ala-D-Ala) + di-trans,poly-cis-Undecaprenyl phosphate => MurAc(oyl-L-Ala-D-gamma-Glu-L-Lys-D-Ala-D-Ala)-diphospho-undecaprenol. UDPMurNAc(oyl-L-Ala-D-gamma-Glu-L-Lys-D-Ala-D-Ala) + di-trans,poly-cis-Undecaprenyl phosphate <=> UMP + MurAc(oyl-L-Ala-D-gamma-Glu-L-Lys-D-Ala-D-Ala)-diphospho-undecaprenol (R05629, EC 2.7.8.13). Catalysed by phospho-N-acetylmuramoyl-pentapeptide-transferase: mraY (BTG_30200).
MurAc(oyl-L-Ala-D-gamma-Glu-L-Lys-D-Ala-D-Ala)-diphospho-undecaprenol => Undecaprenyl-diphospho-N-acetylmuramoyl-(N-acetylglucosamine)-L-alanyl-gamma-D-glutamyl-L-lysyl-D-alanyl-D-alanine. MurAc(oyl-L-Ala-D-gamma-Glu-L-Lys-D-Ala-D-Ala)-diphospho-undecaprenol + UDP-N-acetyl-alpha-D-glucosamine <=> Undecaprenyl-diphospho-N-acetylmuramoyl-(N-acetylglucosamine)-L-alanyl-gamma-D-glutamyl-L-lysyl-D-alanyl-D-alanine + UDP (R05662, EC 2.4.1.227). Catalysed by UDP-N-acetylglucosamine--N-acetylmuramyl-(pentapeptide) pyrophosphoryl-undecaprenol N-acetylglucosamine transferase: BTG_00640, BTG_27870, murG (BTG_30215).
UDP-N-acetylmuramoyl-L-alanyl-D-glutamate => UDP-N-acetylmuramoyl-L-alanyl-gamma-D-glutamyl-meso-2,6-diaminopimelate. ATP + UDP-N-acetylmuramoyl-L-alanyl-D-glutamate + meso-2,6-Diaminoheptanedioate <=> ADP + Orthophosphate + UDP-N-acetylmuramoyl-L-alanyl-gamma-D-glutamyl-meso-2,6-diaminopimelate (R02788, EC 6.3.2.13). Catalysed by UDP-N-acetylmuramoyl-L-alanyl-D-glutamate--2,6-diaminopimelate ligase: murE (BTG_30195).
UDP-N-acetylmuramoyl-L-alanyl-gamma-D-glutamyl-meso-2,6-diaminopimelate + D-Alanyl-D-alanine => UDP-N-acetylmuramoyl-L-alanyl-D-glutamyl-6-carboxy-L-lysyl-D-alanyl-D-alanine. ATP + UDP-N-acetylmuramoyl-L-alanyl-gamma-D-glutamyl-meso-2,6-diaminopimelate + D-Alanyl-D-alanine <=> ADP + Orthophosphate + UDP-N-acetylmuramoyl-L-alanyl-D-glutamyl-6-carboxy-L-lysyl-D-alanyl-D-alanine (R04617, EC 6.3.2.10). Catalysed by UDP-N-acetylmuramoyl-tripeptide--D-alanyl-D-alanine ligase: BTG_19760.
UDP-N-acetylmuramoyl-L-alanyl-D-glutamyl-6-carboxy-L-lysyl-D-alanyl-D-alanine + di-trans,poly-cis-Undecaprenyl phosphate => Undecaprenyl-diphospho-N-acetylmuramoyl-L-alanyl-D-glutamyl-meso-2,6-diaminopimeloyl-D-alanyl-D-alanine. UDP-N-acetylmuramoyl-L-alanyl-D-glutamyl-6-carboxy-L-lysyl-D-alanyl-D-alanine + di-trans,poly-cis-Undecaprenyl phosphate <=> UMP + Undecaprenyl-diphospho-N-acetylmuramoyl-L-alanyl-D-glutamyl-meso-2,6-diaminopimeloyl-D-alanyl-D-alanine (R05630, EC 2.7.8.13). Catalysed by phospho-N-acetylmuramoyl-pentapeptide-transferase: mraY.
Undecaprenyl-diphospho-N-acetylmuramoyl-L-alanyl-D-glutamyl-meso-2,6-diaminopimeloyl-D-alanyl-D-alanine => Undecaprenyl-diphospho-N-acetylmuramoyl-(N-acetylglucosamine)-L-alanyl-D-glutamyl-meso-2,6-diaminopimeloyl-D-alanyl-D-alanine. Undecaprenyl-diphospho-N-acetylmuramoyl-L-alanyl-D-glutamyl-meso-2,6-diaminopimeloyl-D-alanyl-D-alanine + UDP-N-acetyl-alpha-D-glucosamine <=> Undecaprenyl-diphospho-N-acetylmuramoyl-(N-acetylglucosamine)-L-alanyl-D-glutamyl-meso-2,6-diaminopimeloyl-D-alanyl-D-alanine + UDP (R05032, EC 2.4.1.227). Catalysed by UDP-N-acetylglucosamine--N-acetylmuramyl-(pentapeptide) pyrophosphoryl-undecaprenol N-acetylglucosamine transferase: BTG_00640, BTG_27870, murG.
UDP-N-acetyl-3-(1-carboxyvinyl)-D-glucosamine => UDP-N-acetylmuramate. UDP-N-acetylmuramate + NADP+ <=> UDP-N-acetyl-3-(1-carboxyvinyl)-D-glucosamine + NADPH + H+ (R03192, EC 1.3.1.98). Catalysed by UDP-N-acetylmuramate dehydrogenase: BTG_23250, murB.
D-Alanine <=> D-Alanyl-D-alanine. ATP + 2 D-Alanine <=> ADP + Orthophosphate + D-Alanyl-D-alanine (R01150, EC 6.3.2.4). Catalysed by D-alanine-D-alanine ligase: ddl (BTG_06680), ddl (BTG_19765).
di-trans,poly-cis-Undecaprenol => di-trans,poly-cis-Undecaprenyl phosphate. ATP + di-trans,poly-cis-Undecaprenol <=> ADP + di-trans,poly-cis-Undecaprenyl phosphate (R05626, EC 2.7.1.66). Catalysed by undecaprenol kinase: BTG_27625.
trans,trans-Farnesyl diphosphate => di-trans,poly-cis-Undecaprenyl diphosphate. trans,trans-Farnesyl diphosphate + 8 Isopentenyl diphosphate <=> di-trans,poly-cis-Undecaprenyl diphosphate + 8 Diphosphate (R06447, EC 2.5.1.31). Catalysed by undecaprenyl diphosphate synthase: BTG_00135.
di-trans,poly-cis-Undecaprenyl diphosphate => di-trans,poly-cis-Undecaprenyl phosphate. di-trans,poly-cis-Undecaprenyl diphosphate + H2O <=> di-trans,poly-cis-Undecaprenyl phosphate + Orthophosphate (R05627, EC 3.6.1.27). Catalysed by undecaprenyl-diphosphatase: BTG_06175, BTG_13825, BTG_17740; undecaprenyl-diphosphatase: BTG_06440, BTG_11045, BTG_11215, BTG_25075.

Other genes on the map:
BTG_08425: penicillin-binding protein 1A [K05366; EC 2.4.99.28, 3.4.16.4]
BTG_12995: penicillin-binding protein [K05366; EC 2.4.99.28, 3.4.16.4]
BTG_06960: D-alanyl-D-alanine carboxypeptidase [K07258; EC 3.4.16.4]
BTG_07745: D-alanyl-D-alanine carboxypeptidase [K07258; EC 3.4.16.4]
BTG_10185: D-alanyl-D-alanine carboxypeptidase [K07258; EC 3.4.16.4]
BTG_13395: D-alanyl-D-alanine carboxypeptidase [K07258; EC 3.4.16.4]
BTG_14360: D-alanyl-D-alanine carboxypeptidase [K07258; EC 3.4.16.4]
BTG_20835: D-Ala-D-Ala carboxypeptidase [K07258; EC 3.4.16.4]
BTG_21440: D-alanyl-D-alanine carboxypeptidase [K07258; EC 3.4.16.4]
BTG_23560: D-alanyl-D-alanine carboxypeptidase [K07258; EC 3.4.16.4]
BTG_29035: D-alanyl-D-alanine carboxypeptidase [K07258; EC 3.4.16.4]
BTG_01825: D-alanyl-D-alanine carboxypeptidase [K07260; EC 3.4.17.14]
BTG_03025: D-alanyl-D-alanine carboxypeptidase [K07260; EC 3.4.17.14]
BTG_09660: D-alanyl-D-alanine carboxypeptidase [K07260; EC 3.4.17.14]
BTG_24555: D-alanyl-D-alanine carboxypeptidase [K07260; EC 3.4.17.14]
BTG_26310: D-alanyl-D-alanine carboxypeptidase [K07260; EC 3.4.17.14]
BTG_30190: stage V sporulation protein D (sporulation-specific penicillin-binding protein) [K08384]
BTG_30185: penicillin-binding protein 2B [K08724]
BTG_13470: penicillin-binding protein 1F (PBP-1F) [K12555; EC 2.4.99.28, 3.4.16.4]
BTG_15610: penicillin-binding protein 1 [K12555; EC 2.4.99.28, 3.4.16.4]
BTG_21510: penicillin-binding protein [K21464; EC 2.4.99.28, 3.4.16.4]
BTG_07345: penicillin-binding protein [K21465]

Name of this pathway: Peptidoglycan biosynthesis - Bacillus thuringiensis HD-771
KEGG pathway bti00550
Class: Metabolism > Glycan biosynthesis and metabolism
